Cardiolipin Biosynthesis CL(a-13:0/18:2(9Z,11Z)/18:2(9Z,11Z)/25:0) (SMP0241948)

Organism: Homo sapiens
Category: Metabolite Pathway / Metabolic

Summary:
Cardiolipin (CL) is an important component of the inner mitochondrial membrane where it constitutes about 20% of the total lipid composition. It is essential for the optimal function of numerous enzymes that are involved in mitochondrial energy metabolism (Wikipedia). Cardiolipin biosynthesis occurs mainly in the mitochondria, but there also exists an alternative synthesis route for CDP-diacylglycerol that takes place in the endoplasmic reticulum. This second route may supplement this pathway. All membrane-localized enzymes are coloured dark green in the image. First, dihydroxyacetone phosphate (or glycerone phosphate) from glycolysis is used by the cytosolic enzyme glycerol-3-phosphate dehydrogenase [NAD(+)] to synthesize sn-glycerol 3-phosphate. Second, the mitochondrial outer membrane enzyme glycerol-3-phosphate acyltransferase esterifies an acyl-group to the sn-1 position of sn-glycerol 3-phosphate to form 1-acyl-sn-glycerol 3-phosphate (lysophosphatidic acid or LPA). Third, the enzyme 1-acyl-sn-glycerol-3-phosphate acyltransferase converts LPA into phosphatidic acid (PA or 1,2-diacyl-sn-glycerol 3-phosphate) by esterifying an acyl-group to the sn-2 position of the glycerol backbone. PA is then transferred to the inner mitochondrial membrane to continue cardiolipin synthesis. Fourth, magnesium-dependent phosphatidate cytidylyltransferase catalyzes the conversion of PA into CDP-diacylglycerol. Fifth, CDP-diacylglycerol--glycerol-3-phosphate 3-phosphatidyltransferase synthesizes phosphatidylglycerophosphate (PGP). Sixth, phosphatidylglycerophosphatase and protein-tyrosine phosphatase dephosphorylates PGP to form phosphatidylglycerol (PG). Last, cardiolipin synthase catalyzes the synthesis of cardiolipin by transferring a phosphatidyl group from a second CDP-diacylglycerol to PG. It requires a divalent metal cation cofactor.

Proteins:
Glycerol-3-phosphate dehydrogenase [NAD(+)], cytoplasmic (GPD1, P21695); 1-Acyl-sn-glycerol-3-phosphate acyltransferase epsilon (AGPAT5, Q9NUQ2); Phosphatidate cytidylyltransferase 2 (CDS2, O95674); CDP-diacylglycerol--glycerol-3-phosphate 3-phosphatidyltransferase, mitochondrial (PGS1, Q32NB8); Phosphatidylglycerophosphatase and protein-tyrosine phosphatase 1 (PTPMT1, Q8WUK0); Cardiolipin synthase (CRLS1, Q9UJA2); Glycerol-3-phosphate acyltransferase

Genes in the diagram:
GPAM

Metabolites:
(9Z,11Z)-Octadecadienoyl-CoA; Anteisotridecanoyl-CoA; CDP-DG(a-13:0/18:2(9Z,11Z)); Coenzyme A; Cytidine monophosphate; Cytidine triphosphate; Dihydroxyacetone phosphate; Glycerol 3-phosphate; Hydrogen Ion; LysoPA(a-13:0/0:0); NAD; NADH; PA(a-13:0/18:2(9Z,11Z)); PG(16:0/16:0); PGP(a-13:0/18:2(9Z,11Z)); Phosphate; Pyrophosphate; Water

Reactions among these elements:
1. Dihydroxyacetone phosphate + NADH => Glycerol 3-phosphate + NAD; catalysed by Glycerol-3-phosphate dehydrogenase [NAD(+)], cytoplasmic (GPD1)
2. Anteisotridecanoyl-CoA + Glycerol 3-phosphate => Coenzyme A + LysoPA(a-13:0/0:0); catalysed by Glycerol-3-phosphate acyltransferase (GPAM)
3. LysoPA(a-13:0/0:0) + (9Z,11Z)-Octadecadienoyl-CoA => PA(a-13:0/18:2(9Z,11Z)) + Coenzyme A; catalysed by 1-Acyl-sn-glycerol-3-phosphate acyltransferase epsilon (AGPAT5)
4. Cytidine triphosphate + PA(a-13:0/18:2(9Z,11Z)) => Pyrophosphate + CDP-DG(a-13:0/18:2(9Z,11Z)); catalysed by Phosphatidate cytidylyltransferase 2 (CDS2)
5. CDP-DG(a-13:0/18:2(9Z,11Z)) + Glycerol 3-phosphate => PGP(a-13:0/18:2(9Z,11Z)) + Cytidine monophosphate; catalysed by CDP-diacylglycerol--glycerol-3-phosphate 3-phosphatidyltransferase, mitochondrial (PGS1)

References:
PMID 16678169, PMID 21173190, PMID 22409430, PMID 16460752, PMID 24549054, PMID 7772607, PMID 14702039, PMID 17974005